A KEGG organism pathway
Organism: Amedibacterium intestinale 9CBEGH2 (Prokaryotes > Bacteria > other Bacillota > Amedibacterium)
Genes are placed on KEGG's reference pathway by orthology. The organism may not use every step.

Reactions:
- L-Methionine => S-Adenosyl-L-methionine. Orthophosphate + Diphosphate + S-Adenosyl-L-methionine <=> ATP + L-Methionine + H2O (R00177, EC 2.5.1.6). Catalysed by S-adenosylmethionine synthetase: metK (A9CBEGH2_18600), A9CBEGH2_04770.
- cis-beta-D-Glucosyl-2-hydroxycinnamate => cis-2-Hydroxycinnamate. cis-beta-D-Glucosyl-2-hydroxycinnamate + H2O <=> cis-2-Hydroxycinnamate + D-Glucose (R04998, EC 3.2.1.21). Catalysed by beta-glucosidase: A9CBEGH2_15680.

Name of this pathway: Biosynthesis of various plant secondary metabolites - Amedibacterium intestinale 9CBEGH2
KEGG pathway absi00999
Class: Metabolism > Biosynthesis of other secondary metabolites
